ammonia assimilation cycle II in an organism or community that the file does not name
Subsystem of 380_genome (pavan-kumar-s/community_modelling), a genome-scale metabolic model of an organism or community that the file does not name. It holds 4 reactions and 3 genes.

reaction | equation | compartment | EC | gene rule | PMID
glutamine synthetase, putative | NH3 + ATP + Undecaprenyl-diphospho-N-acetylmuramoyl-(N-acetylglucosamine)-L-alanyl-D-glutamyl-L-lysyl-D-alanyl-D-alanine -> Phosphate + H+ + ADP + Undecaprenyl-diphospho-N-acetylmuramoyl-(N-acetylglucosamine)-L-alanyl-D-glutaminyl-L-lysyl-D-alanyl-D-alanine | cytosol | 6.3.1.2 | NODE_8_93460_92153 or NODE_9_239634_241049 | -
glutamine synthetase, putative | NH3 + ATP + Undecaprenyl-diphospho-N-acetylmuramoyl--N-acetylglucosamine-L-ala-D-glu-meso-2-6-diaminopimeloyl-D-ala-D-ala -> Phosphate + H+ + ADP + Undecaprenyl-diphospho-N-acetylmuramoyl-(N-acetylglucosamine)-L-alanyl-D-glutaminyl-meso-2,6-diaminopimeloyl-D-alanyl-D-alanine | cytosol | 6.3.1.2 | NODE_8_93460_92153 or NODE_9_239634_241049 | -
L-Glutamate:ammonia ligase (ADP-forming) | NH3 + ATP + L-Glutamate -> Phosphate + H+ + ADP + L-Glutamine | cytosol | 6.3.1.2 | NODE_8_93460_92153 or NODE_9_239634_241049 | -
L-Glutamate:ferredoxin oxidoreductase (transaminating) | 2 H+ + 2-Oxoglutarate + L-Glutamine + 2 Reducedferredoxin -> 2 L-Glutamate + 2 Oxidizedferredoxin | cytosol | 1.4.7.1 | NODE_9_215346_219842 | -

Genes: NODE_8_93460_92153, NODE_9_239634_241049, NODE_9_215346_219842